Lactobacillus crispatus strain C037 (Tjmoutinho/Lactobacillus): Geraniol degradation
Organism: Lactobacillus crispatus
4 reactions and 2 genes.
The model file names no subsystems; reactions are grouped by the subsystem or pathway that their identifiers have in BiGG, VMH, KEGG or MetaCyc, so a group may be only a fragment of its pathway.

1. rxn07875 (rxn07875_c), EC 1.2.1.-, 1.2.1.86
   H2O + NAD + Geranial ⇌ NADH + 2 H+ + Geranic acid  (cytosol)
   Genes: 47770__SBML_DOT*SBML_DOT__peg_._1140

2. 3-hydroxy-3-(4-methylpent-3-en-1-yl)glutaryl-CoA acetate-lyase (7-methyl-3-oxooct-6-enoyl-CoA-forming) (rxn07879_c), EC 4.1.3.26, 4.1.3.4
   3-Hydroxy-3-(4-methylpent-3-en-1-yl)glutaryl-CoA ⇌ Acetate + 7-Methyl-3-oxo-6-octenoyl-CoA  (cytosol)
   Genes: 47770__SBML_DOT*SBML_DOT__peg_._89

3. rxn07876 (rxn07876_c), EC 1.2.1.-
   H2O + NAD + (R)-(+)-Citronellal ⇌ NADH + 2 H+ + Citronellate  (cytosol)
   Genes: 47770__SBML_DOT*SBML_DOT__peg_._1140

4. rxn07885 (rxn07885_c), EC 1.2.1.-
   H2O + NAD + (S)-(-)-Citronellal ⇌ NADH + 2 H+ + Citronellate  (cytosol)
   Genes: 47770__SBML_DOT*SBML_DOT__peg_._1140

Genes: 47770__SBML_DOT*SBML_DOT__peg_._1140, 47770__SBML_DOT*SBML_DOT__peg_._89